blankName (saracardoso/Metabolic_Models): Carnitine shuttle (endoplasmic reticular)
Organism: Homo sapiens
131 reactions and 7 genes.

1. MAR02780, EC 2.3.1.7
   CoA + O-acetylcarnitine => acetyl-CoA + L-carnitine  (endoplasmic reticulum)
   Genes: CRAT
   Evidence: PMID 14598172, 2351134, 6361812, 8132483 Closed in the default model.

2. MAR02783
   L-carnitine [cytosol] + malonyl-carnitin [endoplasmic reticulum] <=> L-carnitine [endoplasmic reticulum] + malonyl-carnitin [cytosol]
   Genes: SLC25A20 or SLC25A29
   Evidence: PMID 14598172, 18406340, 6361812, 8132483, 1735445, 1988962, 2351134, 2355017, 7892212

3. MAR02785, EC 2.3.1.7
   CoA + malonyl-carnitin <=> L-carnitine + malonyl-CoA  (endoplasmic reticulum)
   Genes: CRAT
   Evidence: PMID 1735445, 1988962, 2355017, 6361812, 7892212

4. MAR02794, EC 2.3.1.7
   (9E)-tetradecenoyl-CoA + L-carnitine => CoA + tetradecenoylcarnitine(5)  (endoplasmic reticulum)
   Genes: CRAT Closed in the default model.

5. MAR02793
   L-carnitine [cytosol] + tetradecenoylcarnitine(5) [endoplasmic reticulum] => L-carnitine [endoplasmic reticulum] + tetradecenoylcarnitine(5) [cytosol]
   Genes: SLC22A5 Closed in the default model.

6. MAR02796, EC 2.3.1.7
   (7Z)-tetradecenoyl-CoA + L-carnitine => CoA + tetradecenoylcarnitine(7)  (endoplasmic reticulum)
   Genes: CRAT Closed in the default model.

7. MAR02795
   L-carnitine [cytosol] + tetradecenoylcarnitine(7) [endoplasmic reticulum] => L-carnitine [endoplasmic reticulum] + tetradecenoylcarnitine(7) [cytosol]
   Genes: SLC22A5 Closed in the default model.

8. MAR02798, EC 2.3.1.7
   5-tetradecenoyl-CoA + L-carnitine => CoA + tetradecenoylcarnitine(9)  (endoplasmic reticulum)
   Genes: CRAT Closed in the default model.

9. MAR02797
   L-carnitine [cytosol] + tetradecenoylcarnitine(9) [endoplasmic reticulum] => L-carnitine [endoplasmic reticulum] + tetradecenoylcarnitine(9) [cytosol]
   Genes: SLC22A5 Closed in the default model.

10. MAR02806, EC 2.3.1.7
   7-hexadecenoyl-CoA + L-carnitine => CoA + hexadecenoylcarnitine(9)  (endoplasmic reticulum)
   Genes: CRAT Closed in the default model.

11. MAR02805
   hexadecenoylcarnitine(9) [endoplasmic reticulum] + L-carnitine [cytosol] => hexadecenoylcarnitine(9) [cytosol] + L-carnitine [endoplasmic reticulum]
   Genes: SLC22A5 Closed in the default model.

12. MAR02814, EC 2.3.1.7
   (10Z)-heptadecenoyl-CoA + L-carnitine => CoA + heptadecenoylcarnitine(7)  (endoplasmic reticulum)
   Genes: CRAT Closed in the default model.

13. MAR02813
   heptadecenoylcarnitine(7) [endoplasmic reticulum] + L-carnitine [cytosol] => heptadecenoylcarnitine(7) [cytosol] + L-carnitine [endoplasmic reticulum]
   Genes: SLC22A5 Closed in the default model.

14. MAR02816, EC 2.3.1.7
   9-heptadecenoyl-CoA + L-carnitine => CoA + heptadecenoylcarnitine(8)  (endoplasmic reticulum)
   Genes: CRAT Closed in the default model.

15. MAR02815
   heptadecenoylcarnitine(8) [endoplasmic reticulum] + L-carnitine [cytosol] => heptadecenoylcarnitine(8) [cytosol] + L-carnitine [endoplasmic reticulum]
   Genes: SLC22A5 Closed in the default model.

16. MAR02822, EC 2.3.1.7
   (13Z)-octadecenoyl-CoA + L-carnitine => CoA + octadecenoylcarnitine(5)  (endoplasmic reticulum)
   Genes: CRAT Closed in the default model.

17. MAR02821
   L-carnitine [cytosol] + octadecenoylcarnitine(5) [endoplasmic reticulum] => L-carnitine [endoplasmic reticulum] + octadecenoylcarnitine(5) [cytosol]
   Genes: SLC22A5 Closed in the default model.

18. MAR02825
   L-carnitine [endoplasmic reticulum] + L-oleoylcarnitine [cytosol] => L-carnitine [cytosol] + L-oleoylcarnitine [endoplasmic reticulum]
   Genes: SLC22A5
   Evidence: PMID 14598172, 18406340, 6361812, 8132483, 1735445, 1988962, 2351134, 2355017, 7892212 Closed in the default model.

19. MAR02778
   L-carnitine [cytosol] + O-acetylcarnitine [endoplasmic reticulum] => L-carnitine [endoplasmic reticulum] + O-acetylcarnitine [cytosol]
   Genes: SLC22A5
   Evidence: PMID 14598172, 18406340, 6361812, 8132483, 1735445, 1988962, 2351134, 2355017, 7892212 Closed in the default model.

20. MAR02829
   (9E)-octadecenoylcarnitine [cytosol] + L-carnitine [endoplasmic reticulum] => (9E)-octadecenoylcarnitine [endoplasmic reticulum] + L-carnitine [cytosol]
   Genes: SLC22A5 Closed in the default model.

21. MAR02830, EC 2.3.1.7
   (9E)-octadecenoylcarnitine + CoA => (9E)-octadecenoyl-CoA + L-carnitine  (endoplasmic reticulum)
   Genes: CRAT Closed in the default model.

22. MAR02832, EC 2.3.1.7
   (7Z)-octadecenoyl-CoA + L-carnitine => CoA + octadecenoylcarnitine(11)  (endoplasmic reticulum)
   Genes: CRAT Closed in the default model.

23. MAR02831
   L-carnitine [cytosol] + octadecenoylcarnitine(11) [endoplasmic reticulum] => L-carnitine [endoplasmic reticulum] + octadecenoylcarnitine(11) [cytosol]
   Genes: SLC22A5 Closed in the default model.

24. MAR02833
   (6Z,9Z)-octadecadienoylcarnitine [cytosol] + L-carnitine [endoplasmic reticulum] => (6Z,9Z)-octadecadienoylcarnitine [endoplasmic reticulum] + L-carnitine [cytosol]
   Genes: SLC22A5 Closed in the default model.

25. MAR02834, EC 2.3.1.7
   (6Z,9Z)-octadecadienoylcarnitine + CoA => (6Z,9Z)-octadecadienoyl-CoA + L-carnitine  (endoplasmic reticulum)
   Genes: CRAT Closed in the default model.

26. MAR02840, EC 2.3.1.7
   (11Z)-eicosenoyl-CoA + L-carnitine => CoA + eicosenoylcarnitine(9)  (endoplasmic reticulum)
   Genes: CRAT Closed in the default model.

27. MAR02839
   eicosenoylcarnitine(9) [endoplasmic reticulum] + L-carnitine [cytosol] => eicosenoylcarnitine(9) [cytosol] + L-carnitine [endoplasmic reticulum]
   Genes: SLC22A5 Closed in the default model.

28. MAR02842, EC 2.3.1.7
   9-eicosenoyl-CoA + L-carnitine => CoA + eicosenoylcarnitine(11)  (endoplasmic reticulum)
   Genes: CRAT Closed in the default model.

29. MAR02841
   eicosenoylcarnitine(11) [endoplasmic reticulum] + L-carnitine [cytosol] => eicosenoylcarnitine(11) [cytosol] + L-carnitine [endoplasmic reticulum]
   Genes: SLC22A5 Closed in the default model.

30. MAR02844, EC 2.3.1.7
   (13Z)-eicosenoyl-CoA + L-carnitine => CoA + eicosenoylcarnitine(7)  (endoplasmic reticulum)
   Genes: CRAT Closed in the default model.

31. MAR02843
   eicosenoylcarnitine(7) [endoplasmic reticulum] + L-carnitine [cytosol] => eicosenoylcarnitine(7) [cytosol] + L-carnitine [endoplasmic reticulum]
   Genes: SLC22A5 Closed in the default model.

32. MAR02845
   (8Z,11Z)-eicosadienoylcarnitine [cytosol] + L-carnitine [endoplasmic reticulum] => (8Z,11Z)-eicosadienoylcarnitine [endoplasmic reticulum] + L-carnitine [cytosol]
   Genes: SLC22A5 Closed in the default model.

33. MAR02787
   dodecanoylcarnitine [endoplasmic reticulum] + L-carnitine [cytosol] => dodecanoylcarnitine [cytosol] + L-carnitine [endoplasmic reticulum]
   Genes: SLC22A5 Closed in the default model.

34. MAR02846, EC 2.3.1.7
   (8Z,11Z)-eicosadienoyl-CoA + L-carnitine => (8Z,11Z)-eicosadienoylcarnitine + CoA  (endoplasmic reticulum)
   Genes: CRAT Closed in the default model.

35. MAR02847
   (5Z,8Z,11Z)-eicosatrienoylcarnitine [cytosol] + L-carnitine [endoplasmic reticulum] => (5Z,8Z,11Z)-eicosatrienoylcarnitine [endoplasmic reticulum] + L-carnitine [cytosol]
   Genes: SLC22A5 Closed in the default model.

36. MAR02789
   L-carnitine [cytosol] + tridecanoylcarnitine [endoplasmic reticulum] => L-carnitine [endoplasmic reticulum] + tridecanoylcarnitine [cytosol]
   Genes: SLC22A5 Closed in the default model.

37. MAR02848, EC 2.3.1.7
   (5Z,8Z,11Z)-eicosatrienoyl-CoA + L-carnitine => (5Z,8Z,11Z)-eicosatrienoylcarnitine + CoA  (endoplasmic reticulum)
   Genes: CRAT Closed in the default model.

38. MAR02854, EC 2.3.1.7
   (13Z)-docosenoyl-CoA + L-carnitine => CoA + docosenoylcarnitine  (endoplasmic reticulum)
   Genes: CRAT Closed in the default model.

39. MAR02853
   docosenoylcarnitine [endoplasmic reticulum] + L-carnitine [cytosol] => docosenoylcarnitine [cytosol] + L-carnitine [endoplasmic reticulum]
   Genes: SLC22A5 Closed in the default model.

40. MAR02856, EC 2.3.1.7
   (11Z)-docosenoyl-CoA + L-carnitine => CoA + docosenoylcarnitine(11)  (endoplasmic reticulum)
   Genes: CRAT Closed in the default model.

41. MAR02855
   docosenoylcarnitine(11) [endoplasmic reticulum] + L-carnitine [cytosol] => docosenoylcarnitine(11) [cytosol] + L-carnitine [endoplasmic reticulum]
   Genes: SLC22A5 Closed in the default model.

42. MAR02861
   (6Z,9Z,12Z,15Z)-octadecatetraenoylcarnitine [cytosol] + L-carnitine [endoplasmic reticulum] => (6Z,9Z,12Z,15Z)-octadecatetraenoylcarnitine [endoplasmic reticulum] + L-carnitine [cytosol]
   Genes: SLC22A5 Closed in the default model.

43. MAR02791
   L-carnitine [cytosol] + tetradecanoylcarnitine [endoplasmic reticulum] => L-carnitine [endoplasmic reticulum] + tetradecanoylcarnitine [cytosol]
   Genes: SLC22A5 Closed in the default model.

44. MAR02862, EC 2.3.1.7
   (6Z,9Z,12Z,15Z)-octadecatetraenoyl-CoA + L-carnitine => (6Z,9Z,12Z,15Z)-octadecatetraenoylcarnitine + CoA  (endoplasmic reticulum)
   Genes: CRAT Closed in the default model.

45. MAR02863
   (8Z,11Z,14Z,17Z)-eicosatetraenoylcarnitine [cytosol] + L-carnitine [endoplasmic reticulum] => (8Z,11Z,14Z,17Z)-eicosatetraenoylcarnitine [endoplasmic reticulum] + L-carnitine [cytosol]
   Genes: SLC22A5 Closed in the default model.

46. MAR02799
   L-carnitine [cytosol] + pentadecanoylcarnitine [endoplasmic reticulum] => L-carnitine [endoplasmic reticulum] + pentadecanoylcarnitine [cytosol]
   Genes: SLC22A5 Closed in the default model.

47. MAR02864, EC 2.3.1.7
   (8Z,11Z,14Z,17Z)-eicosatetraenoyl-CoA + L-carnitine => (8Z,11Z,14Z,17Z)-eicosatetraenoylcarnitine + CoA  (endoplasmic reticulum)
   Genes: CRAT Closed in the default model.

48. MAR02865
   (5Z,8Z,11Z,14Z,17Z)-eicosapentaenoylcarnitine [cytosol] + L-carnitine [endoplasmic reticulum] => (5Z,8Z,11Z,14Z,17Z)-eicosapentaenoylcarnitine [endoplasmic reticulum] + L-carnitine [cytosol]
   Genes: SLC22A5 Closed in the default model.

49. MAR02801
   L-carnitine [cytosol] + L-palmitoylcarnitine [endoplasmic reticulum] => L-carnitine [endoplasmic reticulum] + L-palmitoylcarnitine [cytosol]
   Genes: SLC22A5
   Evidence: PMID 14598172, 18406340, 6361812, 8132483, 1735445, 1988962, 2351134, 2355017, 7892212, 9399886 Closed in the default model.

50. MAR02866, EC 2.3.1.7
   (5Z,8Z,11Z,14Z,17Z)-eicosapentaenoyl-CoA + L-carnitine => (5Z,8Z,11Z,14Z,17Z)-eicosapentaenoylcarnitine + CoA  (endoplasmic reticulum)
   Genes: CRAT Closed in the default model.

51. MAR02867
   (7Z,10Z,13Z,16Z,19Z)-docosapentaenoylcarnitine [cytosol] + L-carnitine [endoplasmic reticulum] <=> (7Z,10Z,13Z,16Z,19Z)-docosapentaenoylcarnitine [endoplasmic reticulum] + L-carnitine [cytosol]
   Genes: SLC22A5

52. MAR02868, EC 2.3.1.7
   (7Z,10Z,13Z,16Z,19Z)-docosapentaenoyl-CoA + L-carnitine <=> (7Z,10Z,13Z,16Z,19Z)-docosapentaenoylcarnitine + CoA  (endoplasmic reticulum)
   Genes: CRAT

53. MAR02807
   L-carnitine [cytosol] + palmitoleoyl-carnitine [endoplasmic reticulum] => L-carnitine [endoplasmic reticulum] + palmitoleoyl-carnitine [cytosol]
   Genes: SLC22A5
   Evidence: PMID 14598172, 18406340, 6361812, 8132483, 1735445, 1988962, 2351134, 2355017, 7892212 Closed in the default model.

54. MAR02869
   docosahexaenoylcarnitine [endoplasmic reticulum] + L-carnitine [cytosol] <=> docosahexaenoylcarnitine [cytosol] + L-carnitine [endoplasmic reticulum]
   Genes: SLC22A5

55. MAR02870, EC 2.3.1.7
   (4Z,7Z,10Z,13Z,16Z,19Z)-docosahexaenoyl-CoA + L-carnitine <=> CoA + docosahexaenoylcarnitine  (endoplasmic reticulum)
   Genes: CRAT

56. MAR02871
   (11Z,14Z,17Z)-eicosatrienoylcarnitine [cytosol] + L-carnitine [endoplasmic reticulum] => (11Z,14Z,17Z)-eicosatrienoylcarnitine [endoplasmic reticulum] + L-carnitine [cytosol]
   Genes: SLC22A5 Closed in the default model.

57. MAR02811
   heptadecanoylcarnitine [endoplasmic reticulum] + L-carnitine [cytosol] => heptadecanoylcarnitine [cytosol] + L-carnitine [endoplasmic reticulum]
   Genes: SLC22A5 Closed in the default model.

58. MAR02872, EC 2.3.1.7
   (11Z,14Z,17Z)-eicosatrienoyl-CoA + L-carnitine => (11Z,14Z,17Z)-eicosatrienoylcarnitine + CoA  (endoplasmic reticulum)
   Genes: CRAT Closed in the default model.

59. MAR02873
   13,16,19-docosatrienoylcarnitine [cytosol] + L-carnitine [endoplasmic reticulum] => 13,16,19-docosatrienoylcarnitine [endoplasmic reticulum] + L-carnitine [cytosol]
   Genes: SLC22A5 Closed in the default model.

60. MAR02817
   L-carnitine [cytosol] + stearoylcarnitine [endoplasmic reticulum] => L-carnitine [endoplasmic reticulum] + stearoylcarnitine [cytosol]
   Genes: SLC22A5 Closed in the default model.

61. MAR02874, EC 2.3.1.7
   13,16,19-docosatrienoyl-CoA + L-carnitine => 13,16,19-docosatrienoylcarnitine + CoA  (endoplasmic reticulum)
   Genes: CRAT Closed in the default model.

62. MAR02875
   10,13,16,19-docosatetraenoylcarnitine [cytosol] + L-carnitine [endoplasmic reticulum] => 10,13,16,19-docosatetraenoylcarnitine [endoplasmic reticulum] + L-carnitine [cytosol]
   Genes: SLC22A5 Closed in the default model.

63. MAR02823
   L-carnitine [cytosol] + octadecenoylcarnitine(7) [endoplasmic reticulum] => L-carnitine [endoplasmic reticulum] + octadecenoylcarnitine(7) [cytosol]
   Genes: SLC22A5 Closed in the default model.

64. MAR02876, EC 2.3.1.7
   10,13,16,19-docosatetraenoyl-CoA + L-carnitine => 10,13,16,19-docosatetraenoylcarnitine + CoA  (endoplasmic reticulum)
   Genes: CRAT Closed in the default model.

65. MAR02878
   12,15,18,21-tetracosatetraenoylcarnitine [cytosol] + L-carnitine [endoplasmic reticulum] <=> 12,15,18,21-tetracosatetraenoylcarnitine [endoplasmic reticulum] + L-carnitine [cytosol]
   Genes: SLC22A5

66. MAR02879, EC 2.3.1.7
   12,15,18,21-tetracosatetraenoyl-CoA + L-carnitine <=> 12,15,18,21-tetracosatetraenoylcarnitine + CoA  (endoplasmic reticulum)
   Genes: CRAT

67. MAR02835
   L-carnitine [cytosol] + nonadecanoylcarnitine [endoplasmic reticulum] => L-carnitine [endoplasmic reticulum] + nonadecanoylcarnitine [cytosol]
   Genes: SLC22A5 Closed in the default model.

68. MAR02884
   gamma-linolenoylcarnitine [endoplasmic reticulum] + L-carnitine [cytosol] <=> gamma-linolenoylcarnitine [cytosol] + L-carnitine [endoplasmic reticulum]
   Genes: SLC22A5

69. MAR02886, EC 2.3.1.7
   CoA + gamma-linolenoylcarnitine <=> gamma-linolenoyl-CoA + L-carnitine  (endoplasmic reticulum)
   Genes: CRAT

70. MAR02896
   L-carnitine [cytosol] + ocosatetraenoylcarnitine [endoplasmic reticulum] <=> L-carnitine [endoplasmic reticulum] + ocosatetraenoylcarnitine [cytosol]
   Genes: SLC22A5

71. MAR02897, EC 2.3.1.7
   (7Z,10Z,13Z,16Z)-docosatetraenoyl-CoA + L-carnitine <=> CoA + ocosatetraenoylcarnitine  (endoplasmic reticulum)
   Genes: CRAT

72. MAR02898
   (4Z,7Z,10Z,13Z,16Z)-docosapentaenoylcarnitine [cytosol] + L-carnitine [endoplasmic reticulum] => (4Z,7Z,10Z,13Z,16Z)-docosapentaenoylcarnitine [endoplasmic reticulum] + L-carnitine [cytosol]
   Genes: SLC22A5 Closed in the default model.

73. MAR02837
   eicosanoylcarnitine [endoplasmic reticulum] + L-carnitine [cytosol] => eicosanoylcarnitine [cytosol] + L-carnitine [endoplasmic reticulum]
   Genes: SLC22A5 Closed in the default model.

74. MAR02899, EC 2.3.1.7
   (4Z,7Z,10Z,13Z,16Z)-docosapentaenoyl-CoA + L-carnitine => (4Z,7Z,10Z,13Z,16Z)-docosapentaenoylcarnitine + CoA  (endoplasmic reticulum)
   Genes: CRAT Closed in the default model.

75. MAR02900
   eicosadienoylcarnitine [endoplasmic reticulum] + L-carnitine [cytosol] <=> eicosadienoylcarnitine [cytosol] + L-carnitine [endoplasmic reticulum]
   Genes: SLC22A5

76. MAR02901, EC 2.3.1.7
   (11Z,14Z)-eicosadienoyl-CoA + L-carnitine <=> CoA + eicosadienoylcarnitine  (endoplasmic reticulum)
   Genes: CRAT

77. MAR02902
   (13Z,16Z)-docosadienoylcarnitine [cytosol] + L-carnitine [endoplasmic reticulum] => (13Z,16Z)-docosadienoylcarnitine [endoplasmic reticulum] + L-carnitine [cytosol]
   Genes: SLC22A5 Closed in the default model.

78. MAR02849
   heneicosanoylcarnitine [endoplasmic reticulum] + L-carnitine [cytosol] => heneicosanoylcarnitine [cytosol] + L-carnitine [endoplasmic reticulum]
   Genes: SLC22A5 Closed in the default model.

79. MAR02903, EC 2.3.1.7
   (13Z,16Z)-docosadienoyl-CoA + L-carnitine => (13Z,16Z)-docosadienoylcarnitine + CoA + H+  (endoplasmic reticulum)
   Genes: CRAT Closed in the default model.

80. MAR02904
   10,13,16-docosatrienoylcarnitine [cytosol] + L-carnitine [endoplasmic reticulum] <=> 10,13,16-docosatrienoylcarnitine [endoplasmic reticulum] + L-carnitine [cytosol]
   Genes: SLC22A5

81. MAR02905, EC 2.3.1.7
   10,13,16-docosatrienoyl-CoA + L-carnitine <=> 10,13,16-docosatrienoylcarnitine + CoA  (endoplasmic reticulum)
   Genes: CRAT

82. MAR02851
   docosanoylcarnitine [endoplasmic reticulum] + L-carnitine [cytosol] => docosanoylcarnitine [cytosol] + L-carnitine [endoplasmic reticulum]
   Genes: SLC22A5 Closed in the default model.

83. MAR02913
   (15Z)-tetracosenoylcarnitine [cytosol] + L-carnitine [endoplasmic reticulum] <=> (15Z)-tetracosenoylcarnitine [endoplasmic reticulum] + L-carnitine [cytosol]
   Genes: SLC22A5

84. MAR02914, EC 2.3.1.7
   (15Z)-tetracosenoyl-CoA + L-carnitine <=> (15Z)-tetracosenoylcarnitine + CoA  (endoplasmic reticulum)
   Genes: CRAT

85. MAR02857
   L-carnitine [cytosol] + octadecatrienoylcarnitine [endoplasmic reticulum] => L-carnitine [endoplasmic reticulum] + octadecatrienoylcarnitine [cytosol]
   Genes: SLC22A5 Closed in the default model.

86. MAR02922
   (9Z,12Z,15Z,18Z,21Z)-tetracosapentaenoylcarnitine [cytosol] + L-carnitine [endoplasmic reticulum] => (9Z,12Z,15Z,18Z,21Z)-tetracosapentaenoylcarnitine [endoplasmic reticulum] + L-carnitine [cytosol]
   Genes: SLC22A5 Closed in the default model.

87. MAR02880
   L-carnitine [cytosol] + linoleic-carnitine [endoplasmic reticulum] => L-carnitine [endoplasmic reticulum] + linoleic-carnitine [cytosol]
   Genes: SLC22A5 Closed in the default model.

88. MAR02923, EC 2.3.1.7
   (9Z,12Z,15Z,18Z,21Z)-tetracosapentaenoyl-CoA + L-carnitine => (9Z,12Z,15Z,18Z,21Z)-tetracosapentaenoylcarnitine + CoA  (endoplasmic reticulum)
   Genes: CRAT Closed in the default model.

89. MAR02925
   (9Z,12Z,15Z,18Z)-tetracosatetraenoylcarnitine [cytosol] + L-carnitine [endoplasmic reticulum] => (9Z,12Z,15Z,18Z)-tetracosatetraenoylcarnitine [endoplasmic reticulum] + L-carnitine [cytosol]
   Genes: SLC22A5 Closed in the default model.

90. MAR02888
   eicosatrienoylcarnitine [endoplasmic reticulum] + L-carnitine [cytosol] => eicosatrienoylcarnitine [cytosol] + L-carnitine [endoplasmic reticulum]
   Genes: SLC22A5 Closed in the default model.

91. MAR02926, EC 2.3.1.7
   (9Z,12Z,15Z,18Z)-tetracosatetraenoyl-CoA + L-carnitine => (9Z,12Z,15Z,18Z)-tetracosatetraenoylcarnitine + CoA  (endoplasmic reticulum)
   Genes: CRAT Closed in the default model.

92. MAR02928
   (6Z,9Z,12Z,15Z,18Z)-tetracosapentaenoylcarnitine [cytosol] + L-carnitine [endoplasmic reticulum] => (6Z,9Z,12Z,15Z,18Z)-tetracosapentaenoylcarnitine [endoplasmic reticulum] + L-carnitine [cytosol]
   Genes: SLC22A5 Closed in the default model.

93. MAR02892
   arachidonyl-carnitine [endoplasmic reticulum] + L-carnitine [cytosol] => arachidonyl-carnitine [cytosol] + L-carnitine [endoplasmic reticulum]
   Genes: SLC22A5 Closed in the default model.

94. MAR02929, EC 2.3.1.7
   (6Z,9Z,12Z,15Z,18Z)-tetracosapentaenoyl-CoA + L-carnitine => (6Z,9Z,12Z,15Z,18Z)-tetracosapentaenoylcarnitine + CoA  (endoplasmic reticulum)
   Genes: CRAT Closed in the default model.

95. MAR02931
   (6Z,9Z,12Z,15Z,18Z,21Z)-tetracosahexaenoylcarnitine [cytosol] + L-carnitine [endoplasmic reticulum] => (6Z,9Z,12Z,15Z,18Z,21Z)-tetracosahexaenoylcarnitine [endoplasmic reticulum] + L-carnitine [cytosol]
   Genes: SLC22A5 Closed in the default model.

96. MAR02907
   L-carnitine [cytosol] + tricosanoylcarnitine [endoplasmic reticulum] => L-carnitine [endoplasmic reticulum] + tricosanoylcarnitine [cytosol]
   Genes: SLC22A5 Closed in the default model.

97. MAR02932, EC 2.3.1.7
   (6Z,9Z,12Z,15Z,18Z,21Z)-tetracosahexaenoyl-CoA + L-carnitine => (6Z,9Z,12Z,15Z,18Z,21Z)-tetracosahexaenoylcarnitine + CoA  (endoplasmic reticulum)
   Genes: CRAT Closed in the default model.

98. MAR02906, EC 2.3.1.21
   CoA + tricosanoylcarnitine => L-carnitine + tricosanoyl-CoA  (cytosol)
   Genes: CPT1A or CPT1C or CPT1B Closed in the default model.

99. MAR02910
   L-carnitine [cytosol] + tetracosanoylcarnitine [endoplasmic reticulum] => L-carnitine [endoplasmic reticulum] + tetracosanoylcarnitine [cytosol]
   Genes: SLC22A5 Closed in the default model.

100. MAR02909, EC 2.3.1.21
   CoA + tetracosanoylcarnitine => L-carnitine + tetracosanoyl-CoA  (cytosol)
   Genes: CPT1A or CPT1C or CPT1B Closed in the default model.

101. MAR02912, EC 2.3.1.21
   (15Z)-tetracosenoyl-CoA + L-carnitine <=> (15Z)-tetracosenoylcarnitine + CoA  (cytosol)
   Genes: CPT1A or CPT1C or CPT1B

102. MAR02916
   hexacosanoylcarnitine [endoplasmic reticulum] + L-carnitine [cytosol] => hexacosanoylcarnitine [cytosol] + L-carnitine [endoplasmic reticulum]
   Genes: SLC22A5 Closed in the default model.

103. MAR02915, EC 2.3.1.21
   CoA + hexacosanoylcarnitine => hexacosanoyl-CoA + L-carnitine  (cytosol)
   Genes: CPT1A or CPT1C or CPT1B Closed in the default model.

104. MAR02919
   hexacosenoylcarnitine [endoplasmic reticulum] + L-carnitine [cytosol] => hexacosenoylcarnitine [cytosol] + L-carnitine [endoplasmic reticulum]
   Genes: SLC22A5 Closed in the default model.

105. MAR02918, EC 2.3.1.21
   CoA + hexacosenoylcarnitine => hexacosenoyl-CoA + L-carnitine  (cytosol)
   Genes: CPT1A or CPT1C or CPT1B Closed in the default model.

106. MAR02921, EC 2.3.1.21
   (9Z,12Z,15Z,18Z,21Z)-tetracosapentaenoyl-CoA + L-carnitine <=> (9Z,12Z,15Z,18Z,21Z)-tetracosapentaenoylcarnitine + CoA  (cytosol)
   Genes: CPT1A or CPT1C or CPT1B

107. MAR02924, EC 2.3.1.21
   (9Z,12Z,15Z,18Z)-tetracosatetraenoyl-CoA + L-carnitine <=> (9Z,12Z,15Z,18Z)-tetracosatetraenoylcarnitine + CoA  (cytosol)
   Genes: CPT1A or CPT1C or CPT1B

108. MAR02927, EC 2.3.1.21
   (6Z,9Z,12Z,15Z,18Z)-tetracosapentaenoyl-CoA + L-carnitine <=> (6Z,9Z,12Z,15Z,18Z)-tetracosapentaenoylcarnitine + CoA  (cytosol)
   Genes: CPT1A or CPT1C or CPT1B

109. MAR02930, EC 2.3.1.21
   (6Z,9Z,12Z,15Z,18Z,21Z)-tetracosahexaenoyl-CoA + L-carnitine => (6Z,9Z,12Z,15Z,18Z,21Z)-tetracosahexaenoylcarnitine + CoA  (cytosol)
   Genes: CPT1A or CPT1C or CPT1B Closed in the default model.

110. MAR02827, EC 2.3.1.7
   CoA + L-oleoylcarnitine => L-carnitine + oleoyl-CoA  (endoplasmic reticulum)
   Genes: CRAT
   Evidence: PMID 1735445, 1988962, 2355017, 6361812, 7892212 Closed in the default model.

111. MAR02788, EC 2.3.1.7
   CoA + dodecanoylcarnitine => lauroyl-CoA + L-carnitine  (endoplasmic reticulum)
   Genes: CRAT Closed in the default model.

112. MAR02790, EC 2.3.1.7
   CoA + tridecanoylcarnitine => L-carnitine + tridecanoyl-CoA  (endoplasmic reticulum)
   Genes: CRAT Closed in the default model.

113. MAR02792, EC 2.3.1.7
   CoA + tetradecanoylcarnitine => L-carnitine + myristoyl-CoA  (endoplasmic reticulum)
   Genes: CRAT Closed in the default model.

114. MAR02800, EC 2.3.1.7
   CoA + pentadecanoylcarnitine => L-carnitine + pentadecanoyl-CoA  (endoplasmic reticulum)
   Genes: CRAT Closed in the default model.

115. MAR02803, EC 2.3.1.7
   CoA + L-palmitoylcarnitine => L-carnitine + palmitoyl-CoA  (endoplasmic reticulum)
   Genes: CRAT
   Evidence: PMID 1735445, 1988962, 2355017, 6361812, 7892212, 7711730 Closed in the default model.

116. MAR02809, EC 2.3.1.7
   CoA + palmitoleoyl-carnitine => L-carnitine + palmitoleoyl-CoA  (endoplasmic reticulum)
   Genes: CRAT
   Evidence: PMID 1735445, 1988962, 2355017, 6361812, 7892212 Closed in the default model.

117. MAR02812, EC 2.3.1.7
   CoA + heptadecanoylcarnitine => heptadecanoyl-CoA + L-carnitine  (endoplasmic reticulum)
   Genes: CRAT Closed in the default model.

118. MAR02819, EC 2.3.1.7
   CoA + stearoylcarnitine => L-carnitine + stearoyl-CoA  (endoplasmic reticulum)
   Genes: CRAT Closed in the default model.

119. MAR02824, EC 2.3.1.7
   CoA + octadecenoylcarnitine(7) => cis-vaccenoyl-CoA + L-carnitine  (endoplasmic reticulum)
   Genes: CRAT Closed in the default model.

120. MAR02836, EC 2.3.1.7
   CoA + nonadecanoylcarnitine => L-carnitine + nonadecanoyl-CoA  (endoplasmic reticulum)
   Genes: CRAT Closed in the default model.

121. MAR02838, EC 2.3.1.7
   CoA + eicosanoylcarnitine => eicosanoyl-CoA + L-carnitine  (endoplasmic reticulum)
   Genes: CRAT Closed in the default model.

122. MAR02850, EC 2.3.1.7
   CoA + heneicosanoylcarnitine => heneicosanoyl-CoA + L-carnitine  (endoplasmic reticulum)
   Genes: CRAT Closed in the default model.

123. MAR02852, EC 2.3.1.7
   CoA + docosanoylcarnitine => docosanoyl-CoA + L-carnitine  (endoplasmic reticulum)
   Genes: CRAT Closed in the default model.

124. MAR02859, EC 2.3.1.7
   CoA + octadecatrienoylcarnitine => L-carnitine + linolenoyl-CoA  (endoplasmic reticulum)
   Genes: CRAT Closed in the default model.

125. MAR02882, EC 2.3.1.7
   CoA + linoleic-carnitine => L-carnitine + linoleoyl-CoA  (endoplasmic reticulum)
   Genes: CRAT Closed in the default model.

126. MAR02890, EC 2.3.1.7
   CoA + eicosatrienoylcarnitine => dihomo-gamma-linolenoyl-CoA + L-carnitine  (endoplasmic reticulum)
   Genes: CRAT Closed in the default model.

127. MAR02894, EC 2.3.1.7
   arachidonyl-carnitine + CoA => arachidonyl-CoA + L-carnitine  (endoplasmic reticulum)
   Genes: CRAT Closed in the default model.

128. MAR02908, EC 2.3.1.7
   CoA + tricosanoylcarnitine => L-carnitine + tricosanoyl-CoA  (endoplasmic reticulum)
   Genes: CRAT Closed in the default model.

129. MAR02911, EC 2.3.1.7
   CoA + tetracosanoylcarnitine => L-carnitine + tetracosanoyl-CoA  (endoplasmic reticulum)
   Genes: CRAT Closed in the default model.

130. MAR02917, EC 2.3.1.7
   CoA + hexacosanoylcarnitine => hexacosanoyl-CoA + L-carnitine  (endoplasmic reticulum)
   Genes: CRAT Closed in the default model.

131. MAR02920, EC 2.3.1.7
   CoA + hexacosenoylcarnitine => hexacosenoyl-CoA + L-carnitine  (endoplasmic reticulum)
   Genes: CRAT Closed in the default model.

Genes: SLC22A5, CRAT, SLC25A20, SLC25A29, CPT1A, CPT1C, CPT1B